One subsystem of 2702.148 (emmamglass/bacterialvaginosis_interactions), a genome-scale metabolic model of Gardnerella vaginalis: 13 reactions and 17 genes.
The model file names no subsystems; reactions are grouped by the subsystem or pathway that their identifiers have in BiGG, VMH, KEGG or MetaCyc, so a group may be only a fragment of its pathway.
The model names genes by KEGG entries, such as gva:HMPREF0424_1334. These are probably homologs, not this organism's own genes.

- D-Ribose + ATP ⇌ ribose-5-phosphate + ADP + H+ in the cytosol. Ribokinase (EC 2.7.1.15), encoded by gva:HMPREF0424_1334 or phau:PH4a_17015 or svi:Svir_18020 or mbj:KQ51_01759.
- ribose-5-phosphate ⇌ D-Ribulose5-phosphate in the cytosol. 5-phosphoribose isomerase (EC 5.3.1.6), encoded by gva:HMPREF0424_0296.
- 6-Phospho-D-gluconate + NADP ⇌ NADPH + CO2 + D-Ribulose5-phosphate in the cytosol. Phosphogluconate Dehydrogenase (Decarboxylating) (EC 1.1.1.351, 1.1.1.44), encoded by snu:SPNA45_01674 or gva:HMPREF0424_0180.
- D-Ribulose5-phosphate ⇌ D-Xylulose5-phosphate in the cytosol. Erythrose-4-Phosphate Epimerase (EC 5.1.3.1), encoded by gva:HMPREF0424_0803.
- D-Xylulose5-phosphate + alpha-D-Ribose 5-phosphate ⇌ Glyceraldehyde3-phosphate + Sedoheptulose7-phosphate in the cytosol. Transketolase (EC 2.2.1.1), encoded by gva:HMPREF0424_0902.
- D-Xylulose5-phosphate + D-Erythrose4-phosphate ⇌ 6-O-phosphonato-beta-D-fructofuranose + Glyceraldehyde3-phosphate in the cytosol. D-Fructose 6-phosphate:D-glyceraldehyde-3-phosphate glycolaldehyde transferase (EC 2.2.1.1), encoded by gva:HMPREF0424_0902.
- Glyceraldehyde3-phosphate + Sedoheptulose7-phosphate ⇌ D-fructose-6-phosphate + D-Erythrose4-phosphate in the cytosol. Transaldolase (EC 2.2.1.2), encoded by gva:HMPREF0424_0903.
- Phosphate + D-Xylulose5-phosphate → H2O + Glyceraldehyde3-phosphate + Acetylphosphate in the cytosol. D-Xylulose 5-Phosphate D-Glyceraldehyde-3-Phosphate-Lyase (Adding Phosphate; Acetyl-Phosphate-Forming) (EC 4.1.2.22, 4.1.2.9), encoded by gvg:HMPREF0421_20576.
- ATP + ribose-5-phosphate ⇌ AMP + H+ + PRPP in the cytosol. 5-phosphoribose pyrophosphorylase (EC 2.7.6.1), encoded by gva:HMPREF0424_1015 or gva:HMPREF0424_1175.
- deoxyribose-5-phosphate + ADP + H+ ⇌ Thyminose + ATP in the cytosol. Deoxyribokinase (EC 2.7.1.15), encoded by gva:HMPREF0424_1334 or phau:PH4a_17015 or svi:Svir_18020 or mbj:KQ51_01759.
- Ribose 1-phosphate ⇌ alpha-D-Ribose 5-phosphate in the cytosol. Phosphoglucomutase (EC 5.4.2.2, 5.4.2.7), encoded by gvg:HMPREF0421_20388 or sll:SLITO_v1c08020.
- NADP + beta-D-Glucose 6-phosphate ⇌ 6-phospho-D-glucono-1-5-lactone + NADPH + H+ in the cytosol. 6-phosphoglucose dehydrogenase (EC 1.1.1.49), encoded by gva:HMPREF0424_0185.
- H2O + 6-phospho-D-glucono-1-5-lactone ⇌ H+ + 6-Phospho-D-gluconate in the cytosol. 6-Phosphogluconolactonase (EC 3.1.1.31), encoded by gva:HMPREF0424_0183.

Genes: gva:HMPREF0424_1334, phau:PH4a_17015, svi:Svir_18020, mbj:KQ51_01759, gva:HMPREF0424_0296, gva:HMPREF0424_0902, gvg:HMPREF0421_20388, sll:SLITO_v1c08020, snu:SPNA45_01674, gva:HMPREF0424_0180, gva:HMPREF0424_0185, gva:HMPREF0424_1015, gva:HMPREF0424_1175, gva:HMPREF0424_0903, gva:HMPREF0424_0803, gvg:HMPREF0421_20576, gva:HMPREF0424_0183

Subsystem: Pentose phosphate pathway